SRR9206468.asm1 (Gibbons-Lab/2021_microbiome_course_data): Polyprenyl Metabolism
Organism: an organism or community that the file does not name
8 reactions and 4 genes.
The model file names no subsystems; reactions are grouped by the subsystem or pathway that their identifiers have in BiGG, VMH, KEGG or MetaCyc, so a group may be only a fragment of its pathway.

reaction | equation | compartment | EC | gene rule | PMID
HMEDS | 2-C-methyl-D-erythritol 2,4-cyclodiphosphate + 2 Reduced ferredoxin -> 2 Oxidized ferredoxin + H2O + Hmbpp c | cytosol | - | k141_28_52 | -
HMEDR | 2 H+ + Hmbpp c + NADH -> H2O + Isopentenyl diphosphate + NAD+ | cytosol | - | k141_69_111 | -
DCPDPS | Farnesyl diphosphate + 7 Isopentenyl diphosphate -> (E,E,E,E,E,E,E,Z,Z) Decaprenyl diphosphate + 7 Diphosphate | cytosol | - | - | -
UDPDPS2 | (E,E,E,E,E,E,E,Z,Z) Decaprenyl diphosphate + Isopentenyl diphosphate + H+ -> Diphosphate + Undecaprenyl diphosphate | cytosol | - | k141_29_36 | -
DPPS: Decaprenyl synthase | Farnesyl diphosphate + 7 Isopentenyl diphosphate -> All trans Decaprenyl diphosphate + 7 Diphosphate | cytosol | 2.5.1.91 | k141_16_8 or k141_29_36 | -
UDPDPS: Undecaprenyl-diphosphate synthase | All trans Decaprenyl diphosphate + Isopentenyl diphosphate + H+ -> Diphosphate + Undecaprenyl diphosphate | cytosol | - | k141_29_36 | -
IPDPUDCT | Geranylgeranyl diphosphate + 7 Isopentenyl diphosphate + H+ -> 7 Diphosphate + Undecaprenyl diphosphate | cytosol | - | k141_29_36 | -
MECDPDH: 2C-methyl-D-erythritol 2,4 cyclodiphosphate dehydratase | 2-C-methyl-D-erythritol 2,4-cyclodiphosphate + H+ -> 1-hydroxy-2-methyl-2-(E)-butenyl 4-diphosphate + H2O | cytosol | - | k141_28_52 | -

Genes: k141_16_8, k141_29_36, k141_69_111, k141_28_52